Cardiolipin Biosynthesis CL(14:1(11Z)/16:1(9Z)/20:1(11Z)/22:1(9Z)) (SMP0009371, PW010229)

Organism: Saccharomyces cerevisiae
Category: Metabolite Pathway / Metabolic

Description
The biosynthesis of cardiolipin (CL) begins in the endoplasmic reticulum. Glycerone phosphate interacts with an NADPH resulting in the release of NADP and glycerol 3-phosphate. Glycerol 3-phosphate reacts with glycerol-3-phosphate O-acyltransferase resulting in the release of 1-acyl-sn-glycerol 3-phosphate (lysophosphatidic acid or LysoPA). The resulting compound reacts with an acyl-CoA via lysophosphatidate acyltransferase, resulting in the release of a phosphatidic acid (PA or 1,2-diacyl-sn-glycerol 3-phosphate). Phosphatidic acid is transported to the mitochondrial outer membrane. Once in, it gets transported into the mitochondrial inner membrane. The phosphatidic acid reacts with cytidine triphosphate through a phosphatidate cytidyltransferase resulting in the release of a CDP-diacylglycerol (CDP-DG). The resulting compound reacts with a glycerol 3-phosphate through a CDP-diacylglycerol-glycerol-3-phosphate 3-phosphatidyltransferase resulting in the release of cytidine monophosphate and phosphatidylglycerophosphate (PGP). PGP reacts with phosphatidylglycerophosphatase GEP4 resulting in the release of phosphatidylglycerol (PG). PG reacts with a CDP-DG through a cardiolipin synthase resulting in the release of CL and cytidine monophosphate. Cardiolipin remodelling begins with the removal of an acyl chain to form 1-monolysocardiolipin (1-MLCL) via the lipase Cld1p. This is followed by the enzyme Taz1p transferring an acyl chain from a phospholipid (e.g. phosphatidylcholine) to reform cardiolipin.

Reactions
1. Hydrogen Ion + Glycerone phosphate + NADPH => NADP + Glycerol 3-phosphate
2. (2E)-Hexadecenoyl-CoA + Glycerol 3-phosphate => Coenzyme A + 1-palmitoylglycerol 3-phosphate; catalyst: Glycerol-3-phosphate O-acyltransferase (GPT2, SCT1)
3. Palmityl-CoA + 1-palmitoylglycerol 3-phosphate => Coenzyme A + PA(14:1(11Z)/16:1(9Z)); catalyst: oleoyl-CoA: lysophosphatidate acyltransferase (LOA1, ALE1, TGL4, SLC1, TGL5)
4. Transport: PA(14:1(11Z)/16:1(9Z)) [Mitochondrial Outer Membrane] => PA(14:1(11Z)/16:1(9Z)) [Inner Membrane]; transporter: Ups1/Mdm35p heterodimer (UPS1, MDM35)
5. Transport: PA(14:1(11Z)/16:1(9Z)) [Endoplasmic Reticulum] => PA(14:1(11Z)/16:1(9Z)) [Mitochondrial Outer Membrane]; transporter: ERMES COMPLEX (MMM1, MDM12, MDM10, MDM34)
6. Cytidine triphosphate + Hydrogen Ion + PA(14:1(11Z)/16:1(9Z)) => CDP-DG(14:1(11Z)/16:1(9Z)) + Pyrophosphate; catalyst: Phosphatidate cytidylyltransferase (CDS1, TAM41); EC 2.7.7.41
7. CDP-DG(14:1(11Z)/16:1(9Z)) + Glycerol 3-phosphate => Cytidine monophosphate + Hydrogen Ion + PGP(14:1(11Z)/16:1(9Z)); catalyst: CDP-diacylglycerol--glycerol-3-phosphate 3-phosphatidyltransferase (PGS1); EC 2.7.8.5
8. Water + PGP(14:1(11Z)/16:1(9Z)) => PG(14:1(11Z)/16:1(9Z)) + Phosphate; catalyst: Phosphatidylglycerophosphatase GEP4, mitochondrial (GEP4); EC 3.1.3.27
9. PG(14:1(11Z)/16:1(9Z)) + CDP-DG(20:1(11Z)/22:1(9Z)) => Cytidine monophosphate + Hydrogen Ion + CL(14:1(11Z)/16:1(9Z)/20:1(11Z)/22:1(9Z)); catalyst: Cardiolipin synthase (CMP-forming) (CRD1); EC 2.7.8.41
10. CL(14:1(11Z)/16:1(9Z)/20:1(11Z)/22:1(9Z)) => CL(14:1(11Z)/16:1(9Z)/20:1(11Z)/22:1(9Z)) (the change is not specified)
11. CL(14:1(11Z)/16:1(9Z)/20:1(11Z)/22:1(9Z)) => 1-MLCL(0:0/16:0/16:0/16:0); catalyst: lipase Cldp1 (CENPK1137D_3078)
12. 1-MLCL(0:0/16:0/16:0/16:0) => 2-MLCL(16:0/16:0/16:0/0:0)
13. 2-MLCL(16:0/16:0/16:0/0:0) => 2-MLCL(16:0/16:0/16:0/0:0) (the change is not specified)
14. 2-MLCL(16:0/16:0/16:0/0:0) => CL(14:1(11Z)/16:1(9Z)/20:1(11Z)/22:1(9Z)); catalyst: transacylase Taz1p (CENPK1137D_1833)

Proteins
Glycerol-3-phosphate O-acyltransferase 2 (GPT2, P36148); Glycerol-3-phosphate O-acyltransferase 1 (SCT1, P32784); acyl-CoA:lyso-phospholipid acyltransferase (ALE1, Q08548); Probable 1-acyl-sn-glycerol-3-phosphate acyltransferase (SLC1, P33333); Lipase 4 (TGL4, P36165); Lysophosphatidic acid:oleoyl-CoA acyltransferase 1 (LOA1, Q06508); Lipase 5 (TGL5, Q12043); CDP-diacylglycerol--glycerol-3-phosphate 3-phosphatidyltransferase (PGS1, P25578); Phosphatidate cytidylyltransferase, mitochondrial (TAM41, P53230); Phosphatidylglycerophosphatase GEP4, mitochondrial (GEP4, P38812); Protein UPS1, mitochondrial (UPS1, Q05776); Mitochondrial distribution and morphology protein 34 (MDM34, P53083); Phosphatidate cytidylyltransferase (CDS1, P38221); Mitochondrial distribution and morphology protein 35 (MDM35, O60200); Maintenance of mitochondrial morphology protein 1 (MMM1, P41800); Mitochondrial distribution and morphology protein 10 (MDM10, P18409); Mitochondrial distribution and morphology protein 12 (MDM12, Q92328); Cardiolipin synthase (CMP-forming) (CRD1, Q07560); lipase Cldp1 (CENPK1137D_3078, N1P9W4); transacylase Taz1p (CENPK1137D_1833, N1NWI7)

Metabolites
(2E)-Hexadecenoyl-CoA; 1-MLCL(0:0/16:0/16:0/16:0); 1-palmitoylglycerol 3-phosphate; 2-MLCL(16:0/16:0/16:0/0:0); CDP-DG(14:1(11Z)/16:1(9Z)); CDP-DG(20:1(11Z)/22:1(9Z)); CL(14:1(11Z)/16:1(9Z)/20:1(11Z)/22:1(9Z)); Coenzyme A; Cytidine monophosphate; Cytidine triphosphate; Glycerol 3-phosphate; Glycerone phosphate; Hydrogen Ion; NADP; NADPH; PA(14:1(11Z)/16:1(9Z)); PG(14:1(11Z)/16:1(9Z)); PGP(14:1(11Z)/16:1(9Z)); Palmityl-CoA; Phosphate; Pyrophosphate; Water

References
PMID 8196651, PMID 7961476, PMID 15210723, PMID 7476212, PMID 8789261, PMID 9169874, PMID 11544256, PMID 8196765, PMID 24374639, PMID 7608137, PMID 1332308, PMID 8972579, PMID 8203164